One subsystem of Path2Models BMID000000142393, a genome-scale metabolic model of Actinoplanes sp. (strain ATCC 31044 / CBS 674.73 / SE50/110): 19 reactions and 17 genes.
The model assigns no subsystems; reactions are grouped by the KEGG pathway of their KEGG reaction, so a group may be only a fragment of its pathway. Arrows are two-way because the pipeline did not curate directions.

1. L-aspartate:oxygen oxidoreductase, EC 1.4.3.16
   H(+) + hydrogen peroxide + Iminoaspartate <-> dioxygen + L-aspartate(1-)  (intracellular)
   Genes: ACPL_8061

2. L-aspartate:NADP+ oxidoreductase (deaminating), EC 1.4.1.21
   H(+) + H(+) + Iminoaspartate + NADPH <-> L-aspartate(1-) + NADP(+)  (intracellular)
   Genes: ACPL_8061

3. L-aspartate:NAD+ oxidoreductase (deaminating), EC 1.4.1.21
   H(+) + H(+) + NADH(2-) + Iminoaspartate <-> L-aspartate(1-) + NAD(+)  (intracellular)
   Genes: ACPL_8061

4. Deamido-NAD+:L-glutamine amido-ligase (AMP-forming), EC 6.3.1.5, 6.3.5.1
   H2O + ATP + deamido-NAD(2-) + L-glutamine zwitterion <-> H(+) + diphosphate(3-) + AMP + NAD(+) + L-glutamate  (intracellular)
   Genes: ACPL_1563 or ACPL_4598

5. deamido-NAD+:ammonia ligase (AMP-forming), EC 6.3.1.5, 6.3.5.1
   H(+) + diphosphate(3-) + AMP + NAD(+) <-> NH4(+) + ATP + deamido-NAD(2-)  (intracellular)
   Genes: ACPL_4598 or ACPL_1563

6. Deamino-NAD+ nucleotidohydrolase, EC 3.6.1.22, 3.6.1.9
   H2O + deamido-NAD(2-) <-> 2 H(+) + AMP + nicotinate beta-D-ribonucleotide  (intracellular)
   Genes: ACPL_3924 or ACPL_7614

7. Nicotinate-nucleotide:pyrophosphate phosphoribosyltransferase (carboxylating), EC 2.4.2.19
   2 H(+) + 5-phosphoribosyl diphosphate + quinolinate(2-) <-> diphosphate(3-) + CO(2) + nicotinate beta-D-ribonucleotide  (intracellular)
   Genes: ACPL_8060

8. Nicotinate D-ribonucleotide phosphohydrolase, EC 3.1.3.5
   nicotinate beta-D-ribonucleotide + H2O <-> beta-D-ribosylnicotinate + phosphate  (intracellular)
   Genes: ACPL_1512 or ACPL_680 or ACPL_888

9. Nicotinate D-ribonucleoside:orthophosphate ribosyltransferase, EC 2.4.2.1
   H(+) + nicotinate + alpha-D-ribose 1-phosphate(2-) <-> beta-D-ribosylnicotinate + phosphate  (intracellular)
   Genes: ACPL_8137

10. ATP:nicotinamide-nucleotide adenylyltransferase, EC 2.7.7.1, 2.7.7.18
   H(+) + nicotinate beta-D-ribonucleotide + ATP <-> diphosphate(3-) + deamido-NAD(2-)  (intracellular)
   Genes: ACPL_1383

11. Nicotinate D-ribonucleotide:diphosphate phosphoribosyltransferase, EC 2.4.2.11
   H(+) + nicotinate + 5-phosphoribosyl diphosphate <-> diphosphate(3-) + nicotinate beta-D-ribonucleotide  (intracellular)
   Genes: ACPL_1162

12. ATP:nicotinamide-nucleotide adenylyltransferase, EC 2.7.7.1, 2.7.7.18
   H(+) + ATP + beta-nicotinamide D-ribonucleotide <-> diphosphate(3-) + NAD(+)  (intracellular)
   Genes: ACPL_1383

13. NAD+ phosphohydrolase, EC 3.6.1.22, 3.6.1.9, 6.5.1.2
   H2O + NAD(+) <-> 2 H(+) + AMP + beta-nicotinamide D-ribonucleotide  (intracellular)
   Genes: ACPL_3924 or ACPL_7614

14. Nicotinamide ribonucleotide phosphohydrolase, EC 3.1.3.5
   H2O + beta-nicotinamide D-ribonucleotide <-> beta-nicotinamide D-riboside + phosphate  (intracellular)
   Genes: ACPL_1512 or ACPL_680 or ACPL_888

15. N-Ribosylnicotinamide:orthophosphate ribosyltransferase, EC 2.4.2.1
   H(+) + nicotinamide + alpha-D-ribose 1-phosphate(2-) <-> beta-nicotinamide D-riboside + phosphate  (intracellular)
   Genes: ACPL_8137

16. ATP:NAD+ 2'-phosphotransferase, EC 2.7.1.23
   H(+) + NADP(+) + ADP <-> ATP + NAD(+)  (intracellular)
   Genes: ACPL_6354 or ACPL_1114 or ACPL_1115

17. NADPH:NAD+ oxidoreductase, EC 1.6.1.1, 1.6.1.2
   NADPH + NAD(+) <-> NADH(2-) + NADP(+)  (intracellular)
   Genes: ACPL_1114 or ACPL_1115 or ACPL_6354

18. Nicotinamide amidohydrolase, EC 3.5.1.19
   H2O + nicotinamide <-> NH4(+) + nicotinate  (intracellular)
   Genes: ACPL_1161

19. glycerone phosphate:iminosuccinate alkyltransferase (cyclizing), EC 2.5.1.72
   Iminoaspartate + glycerone phosphate <-> 2 H2O + quinolinate(2-) + phosphate  (intracellular)
   Genes: ACPL_1635

Genes: ACPL_3924, ACPL_7614, ACPL_8061, ACPL_1635, ACPL_8060, ACPL_1512, ACPL_680, ACPL_888, ACPL_8137, ACPL_1383, ACPL_1563, ACPL_4598, ACPL_1162, ACPL_1161, ACPL_6354, ACPL_1114, ACPL_1115

Subsystem: Nicotinate and nicotinamide metabolism